One subsystem of Generated by homology with MetaCyc database (JunGeng/Microbiota-D3), a genome-scale metabolic model of an organism or community that the file does not name: 3 reactions and 3 genes.

1. fumarase;fumarate hydratase;fumarase C;fumarase A;fumarase B, EC 4.2.1.2
   (S)-malate ⇌ fumarate + H2O  (system)
   Genes: WP_024853637.1

2. pyruvate synthase;pyruvate:ferredoxin oxidoreductase;pyruvate ferredoxin oxidoreductase;pyruvate-ferredoxin oxidoreductase, EC 1.2.7.1
   coenzyme A + 2 Oxidized-ferredoxins + pyruvate ⇌ acetyl-CoA + CO2 + H+ + 2 Reduced-ferredoxins  (system)
   Genes: WP_024854324.1

3. isocitrate dehydrogenase;NADP-dependent isocitrate dehydrogenase;NADP+-dependent isocitrate dehydrogenase, EC 1.1.1.42
   NADP+ + D-threo-isocitrate ⇌ 2-oxoglutarate + CO2 + NADPH  (system)
   Genes: WP_024852485.1

Genes: WP_024853637.1, WP_024854324.1, WP_024852485.1

Subsystem: reductive TCA cycle I